# Cardiolipin Biosynthesis CL(18:2(9Z,12Z)/18:0/18:2(9Z,12Z)/18:0) (SMP0029313, PW030190)

Organism: Homo sapiens
Category: Metabolic

## Description
Cardiolipin (CL) is an important component of the inner mitochondrial membrane where it constitutes about 20% of the total lipid composition. It is essential for the optimal function of numerous enzymes that are involved in mitochondrial energy metabolism. (Wikipedia) Cardiolipin biosynthesis occurs mainly in the mitochondria, but there also exists an alternative synthesis route for CDP-diacylglycerol that takes place in the endoplasmic reticulum. This second route may supplement this pathway. All membrane-localized enzymes are coloured dark green in the image. First, dihydroxyacetone phosphate (or glycerone phosphate) from glycolysis is used by the cytosolic enzyme glycerol-3-phosphate dehydrogenase [NAD(+)] to synthesize sn-glycerol 3-phosphate. Second, the mitochondrial outer membrane enzyme glycerol-3-phosphate acyltransferase esterifies an acyl-group to the sn-1 position of sn-glycerol 3-phosphate to form 1-acyl-sn-glycerol 3-phosphate (lysophosphatidic acid or LPA). Third, the enzyme 1-acyl-sn-glycerol-3-phosphate acyltransferase converts LPA into phosphatidic acid (PA or 1,2-diacyl-sn-glycerol 3-phosphate) by esterifying an acyl-group to the sn-2 position of the glycerol backbone. PA is then transferred to the inner mitochondrial membrane to continue cardiolipin synthesis. Fourth, magnesium-dependent phosphatidate cytidylyltransferase catalyzes the conversion of PA into CDP-diacylglycerol. Fifth, CDP-diacylglycerol--glycerol-3-phosphate 3-phosphatidyltransferase synthesizes phosphatidylglycerophosphate (PGP). Sixth, phosphatidylglycerophosphatase and protein-tyrosine phosphatase dephosphorylates PGP to form phosphatidylglycerol (PG). Last, cardiolipin synthase catalyzes the synthesis of cardiolipin by transferring a phosphatidyl group from a second CDP-diacylglycerol to PG. It requires a divalent metal cation cofactor.

## Proteins
Phosphatidate cytidylyltransferase 2 (CDS2, O95674); Cardiolipin synthase (CRLS1, Q9UJA2); CDP-diacylglycerol--glycerol-3-phosphate 3-phosphatidyltransferase, mitochondrial (PGS1, Q32NB8); Glycerol-3-phosphate acyltransferase 1, mitochondrial (GPAM, Q9HCL2); Glycerol-3-phosphate dehydrogenase [NAD(+)], cytoplasmic (GPD1, P21695); Phosphatidylglycerophosphatase and protein-tyrosine phosphatase 1 (PTPMT1, Q8WUK0); 1-acyl-sn-glycerol-3-phosphate acyltransferase epsilon (AGPAT5, Q9NUQ2)

## Metabolites
CDP-DG(18:2(9Z,12Z)/18:0); CL(18:2(9Z,12Z)/18:0/18:2(9Z,12Z)/18:0); Coenzyme A; Cytidine monophosphate; Cytidine triphosphate; Dihydroxyacetone phosphate; Glycerol 3-phosphate; Hydrogen Ion; LPA(18:2(9Z,12Z)/0:0); Linoleoyl-CoA; NAD; NADH; PA(18:2(9Z,12Z)/18:0); PG(18:2(9Z,12Z)/18:0); PGP(18:2(9Z,12Z)/18:0); Phosphate; Pyrophosphate; Stearoyl-CoA; Water

## Reactions
1. NADH + Dihydroxyacetone phosphate + Hydrogen Ion => NAD + Glycerol 3-phosphate; enzyme: Glycerol-3-phosphate dehydrogenase [NAD(+)], cytoplasmic (GPD1)
2. Linoleoyl-CoA + Glycerol 3-phosphate => Coenzyme A + LPA(18:2(9Z,12Z)/0:0); enzyme: Glycerol-3-phosphate acyltransferase 1, mitochondrial (GPAM)
3. Stearoyl-CoA + LPA(18:2(9Z,12Z)/0:0) => Coenzyme A + PA(18:2(9Z,12Z)/18:0); enzyme: 1-acyl-sn-glycerol-3-phosphate acyltransferase epsilon (AGPAT5)
4. Cytidine triphosphate + PA(18:2(9Z,12Z)/18:0) => CDP-DG(18:2(9Z,12Z)/18:0) + Pyrophosphate; enzyme: Phosphatidate cytidylyltransferase 2 (CDS2); EC 2.7.7.41
5. CDP-DG(18:2(9Z,12Z)/18:0) + Glycerol 3-phosphate => Cytidine monophosphate + PGP(18:2(9Z,12Z)/18:0); enzyme: CDP-diacylglycerol--glycerol-3-phosphate 3-phosphatidyltransferase, mitochondrial (PGS1); EC 2.7.8.5
6. Water + PGP(18:2(9Z,12Z)/18:0) => PG(18:2(9Z,12Z)/18:0) + Phosphate; enzyme: Phosphatidylglycerophosphatase and protein-tyrosine phosphatase 1 (PTPMT1)
7. PG(18:2(9Z,12Z)/18:0) + CDP-DG(18:2(9Z,12Z)/18:0) => Cytidine monophosphate + CL(18:2(9Z,12Z)/18:0/18:2(9Z,12Z)/18:0); enzyme: Cardiolipin synthase (CRLS1)

## Linked pathways
Glycolysis via Dihydroxyacetone phosphate

## References
PMID 16678169, PMID 21173190, PMID 22409430, PMID 18238778, PMID 16460752, PMID 24549054, PMID 7772607, PMID 14702039, PMID 17974005